A KEGG organism pathway
Organism: Cutibacterium acnes TypeIA2 P.acn33 (Prokaryotes > Bacteria > Actinomycetota > Cutibacterium)
The steps and any description are KEGG's general ones. This genome's genes are matched to them by orthology.

Reactions
- D-Glucose 1-phosphate => dTDP-glucose. dTTP + D-Glucose 1-phosphate <=> Diphosphate + dTDP-glucose (R02328, EC 2.7.7.24). Catalysed by glucose-1-phosphate thymidylyltransferase: TIA2EST2_11140.
- D-Glucose 1-phosphate <=> D-Glucose 6-phosphate (R08639, EC 5.4.2.2). Catalysed by phosphoglucomutase: TIA2EST2_05400.
- myo-Inositol => 2,4,6/3,5-Pentahydroxycyclohexanone. myo-Inositol + NAD+ <=> 2,4,6/3,5-Pentahydroxycyclohexanone + NADH + H+ (R01183, EC 1.1.1.18). Catalysed by myo-inositol 2-dehydrogenase / D-chiro-inositol 1-dehydrogenase: TIA2EST2_02255.
- D-Glucose => D-Glucose 6-phosphate. ATP + D-Glucose <=> ADP + D-Glucose 6-phosphate (R00299, EC 2.7.1.2). Catalysed by glucokinase: TIA2EST2_03580.

The pathway described above: Streptomycin biosynthesis - Cutibacterium acnes TypeIA2 P.acn33
KEGG pathway paz00521
Class: Metabolism > Biosynthesis of other secondary metabolites

Streptomycin is an aminocyclitol-aminoglycoside antibiotic produced by Streptomyces griseus. Streptomycin consists of aminocyclitol (streptidine), 6-deoxyhexose (streptose), and N-methyl-L-glucosamine moieties, which are formed by independent biosynthetic pathways. All of the moieties are derived from D-glucose. The streptidine moiety is synthesized via myo-inositol, which is then oxidized at C-1 and transaminated to give scyllo-inosamine. After phosphorylation, the compound is transamidinated by arginine. The same procedure is repeated at the C-3 position. The streptose moiety is made from D-glucose via a dTDP-glucose pathway. The exact biosynthetic route for the N-methyl-L-glucosamine moiety is unknown, though the biosynthetic gene cluster have been proposed.
